Organism: Bacteroides massiliensis
Category: Metabolite Pathway / Metabolic
Propagated by homology from SMP0002118

## Description
L-threonine is degrade into methylglyoxal (pyruvaldehyde) by first reacting with a NDA dependent threonine dehydrogenase resulting in the release of a hydrogen ion, an NADH and a 2-amino-3-oxobutanoate. The latter compound reacts spontaneously with a hydrogen ion resulting in the release of a carbon dioxide and a aminoacetone. The aminoacetone in turn reacts with an oxygen and a water molecule through an aminoacetone oxidase resulting in the release of a hydrogen peroxide, ammonium and a methylglyoxal which can then be incorporated in the methylglyoxal degradation pathways.

Pathway: L-Threonine Degradation to Methylglyoxal (SMP0499760)